EXCHANGE/DEMAND REACTION in an organism or community that the file does not name
Subsystem of model_iCHO2291 (LewisLabUCSD/iCHO3K), a genome-scale metabolic model of an organism or community that the file does not name. It holds 588 reactions.

1. ATP maintenance (DM_atp[c])
   H2O + ATP(4-) -> H+ + ADP(3-) + phosphate  (cytosol)

2. Peptide transport (PEPTIDEtl)
   TRNA charged with amino acids for peptide synthesis [cytosol] -> TRNA charged with amino acids for peptide synthesis [lysosome]

Boundary reactions, nucleus, leaves the system: 13-cis-oxo-retinoic acid; 13-cis-retinoate; dATP; dCTP; dGTP; dTTP; 4 hydroxy retinoic acid; 4-oxo-retinoic acid; Calcitriol; 1-alpha-25-Dihydroxyvitamin D3.

Boundary reactions, cytosol, leaves the system: 5,6-Indolequinone-2-carboxylic acid; (+)-alpha-tocopherol; 2-keto-3-deoxy-D-glycero-D-galactononic acid; spermine(4+); 5-hydroxy-N-formylkynurenine; oak2g_cho.

Boundary reactions, lysosome, leaves the system: protein-linked asparagine residue (N-glycosylation site); protein-linked serine or threonine residue (O-glycosylation site); protein-linked serine residue (glycosaminoglycan attachment site).

Boundary reactions, Golgi apparatus, leaves the system: Core 5; Core 7; Core 8; disialyl-T antigen; Epo; GlcNAc-alpha-1,4-Core 2; Igg; ((N-acetyl-D-glucosaminyl)5-(alpha-D-mannosyl)2-beta-D-mannosyl-diacetylchitobiosyl)-L-asparagine (protein); sialyl-Tn antigen; T antigen (core 1); corem1; corem2; adystroglycan; slnfser.

Boundary reactions, mitochondrion, leaves the system: dATP; dCTP; dGTP; dTTP.

Boundary reactions, endoplasmic reticulum, leaves the system: deacylated-(phosphoethanolaminyl-dimannosyl),(phosphoethanolaminyl)-mannosyl-glucosaminyl-acylphosphatidylinositol; deacylated-glycophosphatidylinositol (GPI)-anchored protein; O-phosphonatoethanaminium(1-); glycophosphatidylinositol (GPI) signal sequence (C-terminal peptide); xgser; gfser.

Boundary reactions, extracellular space, leaves the system: 10-Formyltetrahydrofolate; 10-formyltetrahydrofolate-[Glu](5); 10-formyltetrahydrofolate-[Glu](6); 10-formyltetrahydrofolate-[Glu](7); fatty acid 11-cis-retinol; 13-cis-retinoyl glucuronide; 1 acyl phosphoglycerol; 1-methylnicotinamide; 2',3'-cyclic UMP(1-); 24R,25-Dihyoxyvitamin D2; (24R)-24,25-dihydroxycalciol; 4-nitrobenzene-1,2-diol; 25-Hydroxyvitamin D2; Calcidiol; 25-Hydroxyvitamin D3; 2-Hydroxybutyrate; 2-methylcitrate(3-); 3,4-Dihydroxyphenylethyleneglycol; L-dopa; 3-(4-hydroxyphenyl)pyruvate; 3',5'-cyclic GMP(1-); D-3-Amino-isobutanoate; (S)-3-aminoisobutyric acid; 3-hydroxy butyryl carnitine; 3-hydroxydodecanoylcarnitine; 3-hydroxydecanoylcarnitine; 3-Methylimidazoleacetic acid; 3-methyl-2-oxobutanoate; 3-methyl-2-oxopentanoate; 3-hydroxy-tetradecanoyl carnitine; 3'-UMP(2-); 4-Aminobutanoate, GABA; 4-Aminobutanal; 4 hydroxy debrisoquine; 4-hydroxyphenylacetate; trans-4-hydroxy-L-proline; 4-methyl-2-oxopentanoate; 4-methylpentanal; 4 hydroxy tolbutamide; 4-nitrophenol; 4-Nitrophenyl sulfate; 4-pyridoxic acid; 17beta-hydroxy-5alpha-androstan-3-one; 5alpha-Dihydrotestosterone glucuronide; 5alpha-Dihydrotestosterone sulfate; pentaglutamyl folate (DHF); 5-formyltetrahydrofolate(2-); 5 hydroxy omeprazole; 5-hydroxy-L-tryptophan; 5-Methylthioadenosine; 5-Methyltetrahydrofolate; 5-oxoprolinate; pentaglutamyl folate (THF); hexaglutamyl folate (DHF); 6 beta hydroxy testosterone; hexaglutamyl folate (THF); heptaglutamyl folate (DHF); heptaglutamyl folate (THF); fatty acid 9-cis-retinol; L-arabinitol; acetate; acetoacetate; acetaldehyde; Acetone; Type IIIA glycolipid; Type IIIAb; N-acetyl-D-glucosamine; acetylcholine; N-acetyl-D-mannosamine; sialyl (1,3) sialyl (2,6) galactosylgloboside; sialyl (2,3) sialyl (2,6) galactosylgloboside; 3',8'-LD1; disialyl galactosylgloboside; VI3NeuAc-nLc6Cer; adenine; adenosine; ADP(3-); adenosylcobalamin; ADP-D-ribose 2'-phosphate(4-); ADPribose; adrenic acid; 7Z,10Z,13Z,16Z-docosatetraenoic acid; Adrenaline; aflatoxin B1; 3alpha-hydroxy-5beta-androstan-17-one 3-glucosiduronic acid; S-Adenosyl-L-homocysteine; 7,8-dihydroneopterin 3'-triphosphate(4-); 5-Amino-1-(5-Phospho-D-ribosyl)imidazole-4-carboxamide; 1-alkyl 2-lysoglycerol 3-phosphocholine; 2-Oxoglutarate; beta-alanine; D-alanine; L-alanine; D-Alanyl-D-alanine; aldosterone; AMP(2-); androsterone; androsterone 3-glucosiduronic acid; anthranilate; antipyrine; alpha-pinene oxide; (+)-alpha-pinene; (20S)-20-hydroxypregn-4-en-3-one; Aquacob(III)alamin; L-arabinose; arachidate; arachidonate; L-ascorbate; D-aspartate(1-); ATP(4-); (+)-alpha-tocopherol; (R)-3-hydroxybutyrate; bis(beta-glucosyluronate)bilirubin; mono(glucosyluronic acid)bilirubin; bilirubin(2-); Biocytin; Biotin; butyrate; benzoate; Xanthurenic acid; chenodeoxycholate; sebacoyl carnitine; decanedioyl carnitin; butyryl carnitine; succinyl carnitine; tiglyl carnitine; (E)-2-methylbut-2-enoyl carnitin; adipoyl carnitine; 5-Carboxypentanoyl carnitine; octanoyl carnitine; suberyl carnitine; octanedioyl carnitine; calcium(2+); 3',5'-cyclic AMP(1-); carnosine; beta-carotene; (-)-trans-carveol; N-Carbamoyl-L-aspartate; 1-alpha,24R,25-Trihydroxyvitamin D3; CDP; L-cysteinylglycine; Choline; Cholate; heparan sulfate proteoglycan; cholesterol; chitin; Citrate; L-citrulline; Chloride; clupanodonic acid; all-cis-7,10,13,16,19-docosapentaenoic acid; CMP; carbon monoxide; CO2; Coumarin; 2H-1-Benzopyran-2-one; creatine; N-acylsphingosine.

Boundary reactions, extracellular space, leaves the system: ceramide 1-phosphate(2-); L-Carnitine; cortisol; corticosterone; cervonic acid, C22:6 n-3; cytosine; chondroitin sulfate A (GalNAc4S-GlcA) proteoglycan; chondroitin sulfate B / dermatan sulfate (IdoA2S-GalNAc4S) proteoglycan; chondroitin sulfate C (GalNAc6S-GlcA) proteoglycan; chondroitin sulfate D (GlcNAc6S-GlcA2S) proteoglycan; chondroitin sulfate E (GalNAc4,6diS-GlcA) proteoglycan; CTP; hydrogen cyanide; Cytidine; 2-deoxyadenosine; diglyceride; Decanoate (n-C10:0); docosa-4,7,10,13,16-pentaenoic acid; 2'-deoxycytidine; Debrisoquine c; glycochenodeoxycholate; dGMP; Deoxyguanosine; dGTP; glycerone, dihydroxyacetone; Dihydroxyacetone phosphate; dehydroascorbic acid; 3beta-hydroxyandrost-5-en-17-one 3-sulfate(1-); 7,8-Dihydrofolate; Digalactosylceramidesulfate; Deoxyinosine; all-cis-icosa-8,11,14-trienoate; demethylated antipyrine; 2,6 dimethylheptanoyl carnitine; Behenate, Docosanoate; dopaminium(1+); dopamine 3-O-sulfate; 2-deoxy-D-ribose; dTDP; dTMP; dTTP; Deoxyuridine; aflatoxin B1 exo-8,9-epoxide; Ebastine c; hydroxylated ebastine; eicosatetranoic acid; elaidate; Estradiol c; 17beta-estradiol 3-glucosiduronic acid; 16-Glucuronide-estriol; estrone 3-glucosiduronic acid; estrone 3-sulfate(1-); ethanol; Flavin adenine dinucleotide oxidized; formaldehyde; Fe3+; FMN; Folate; Formate; D-Fructose; L-fucose; III3Fuc-nLc6Cer; Lea glycolipid; (Gal)2 (GalNAc)1 (Glc)1 (GlcNAc)1 (LFuc)2 (Cer)1; IV3-a-NeuAc,III3-a-Fuc-nLc4Cer; IV3-a-Neu5Ac,III4-a-Fuc-Lc4Cer; Ley glycolipid; V3Fuc,III3Fuc-nLc6Cer; (Gal)4 (Glc)1 (GlcNAc)3 (LFuc)3 (Cer)1; (Gal)3 (Glc)1 (GlcNAc)2 (LFuc)3 (Cer)1; Leb glycolipid; Lacto-N-fucopentaosyl III ceramide; (Gal)3 (Glc)1 (GlcNAc)1 (LFuc)2 (Cer)1; fucosyl galactosylgloboside; D-Glucose 1-phosphate; D-Galactose; Gal-GlcNAc-Gal globoside; (Gal)3 (Glc)1 (GlcNAc)1 (LFuc)1 (Cer)1; (Gal)4 (Glc)1 (GlcNAc)2 (LFuc)1 (Cer)1; (Gal)6 (Glc)1 (GlcNAc)3 (LFuc)2 (Cer)1; Gal-Gal-Gal-Gal-Gal-Glc-Cer; D-Glucosamine; globoside; glycocholic acid; GD1beta; GD1c; GDP; D-glucuronate; L-glutamate(1-); 5-L-Glutamyl-L-alanine; Glycine; glycine betaine; Glycerol; (S)-Glycerate; Glycyl-glycine; glycogen, structure 2 (glycogenin-1,6-{7[1,4-Glc], 4[1,4-Glc]}); glycogen, structure 4 (glycogenin-1,6-{2[1,4-Glc], [1,4-Glc]}); glycogen, structure 5 (glycogenin-2[1,4-Glc]); Glycylleucine; Glycylphenylalanine; Glycylproline; Glycylsarcosine; GMP(3-); GP1c; GP1c alpha; GQ1b; GQ1balpha; Guanosine; GT1a; Oxidized glutathione; Reduced glutathione; GTP; guanine; Hydrogen peroxide; hyaluronan; hyaluronan biosynthesis, precursor 1; ApoA1; Isomaltose; hydrosulfide; Chitobiose; L-3-Cyanoalanine; 4-nitrophenyl phosphate(2-); Dihydroneopterin; 3-Keto-beta-D-galactose; Lactose-6P; Galactosylglycerol; 3-Ketolactose; gamma-Glutamyl-beta-cyanoalanine; uroporphyrinogen I(8-); coproporphyrinogen I(4-); gamma-Glutamyl-3-aminopropiononitrile; Lepidimoide; GM4-pool; GM2-pool; GM1-pool; Zinc; Dodecanoate (n-C12:0); 20-Hydroxyeicosatetraenoic acid;20-HETE; Thromboxane B2 cytosol; 335trithyr; glutathionyl-leuc4; S-glutathionyl-2-4-dinitrobenzene; S-glutathionyl-ethacrynic-acid; prostga1; prostga2; prostgb1; prostgb2; prostgc1; prostgc2; prostge3.

Boundary reactions, extracellular space, leaves the system: Bicarbonate; Umbelliferone; 7-Hydroxy-2H-1-Benzopyran-2-one; Hexadecanoate (n-C16:0); Hexadecenoate (n-C16:1) (n-7); 4,17 dihydroxy estradiol; Cerotate;hexacosanoate (n-C26:0); histamium; L-homoserine; margarate; 6 alpha hydroxy taxol/ 6 alpha hydroxy paclitaxel; hypoxanthine; iodide; L-iduronate; IDP(3-); IMP; myo-inositol; Inosine; isovaleryl carnitine; potassium; keratan sulfate I, degradation product 1; keratan sulfate I; keratan sulfate II (core 2-linked); keratan sulfate II (core 4-linked); (R)-lactate; (S)-lactate; Lactose; L-cystine; Leucylglycine; leukotriene A4(1-); leukotriene B4(1-); leukotriene C4(2-); leukotriene D4(1-); leukotriene E4(1-); leukotriene F4; Leucylleucine; Lignocerate; Tetracosanoic acid; limonene; Lipoate; linoelaidic acid (all trans C18:2); linoleate; alpha-linolenate; gamma-linolenate; lysophosphatidylcholine; monoacylglycerol 2; (S)-malate(2-); Maltose; Maltotetraose; D-Mannose; methanol; Metanephrine; 3-mercaptolactate-cysteine disulfide; methylglyoxal; N-Acetyl-beta-D-glucosaminyl-1,2-alpha-D-mannosyl-1,3-(N-acetyl-beta-D-glucosaminyl-1,2-alpha-D-mannosyl-1,6)-(N-acetyl-beta-D-glucosaminyl-1,4)-beta-D-mannosyl-1,4-N-acetyl-beta-D-glucosaminyl-R; Sodium (1+); Nicotinate; 3-pyridinecarboxylate; NAD(1-); NADP(-3); Nicotinamide; Ammonium; Nifedipine c; Nitric oxide; naphthalene; Norepinephrine; Sulfate derivative of norepinephrine; Nervonate; cis-15-Tetracosenoate; superoxide; 9-O-Acetylated GD3; 9-O-Acetylated GT3; octadecanoate (n-C18:0); octadecenoate (n-C18:1); cis-9-Octadecenoate; octanoate (n-C8:0); hydroxide ion; Omeprazole c; naphthalene epoxide; Ornithine; Orotate; oxalate(2-); 1-alkyl 2-acteylglycerol 3-phosphocholine; Phosphatidylcholine; phosphatidylethanolamine; Peptidyl-L-lysine; perillyl alcohol; phosphatidylglycerol(1-); N(2)-phenylacetyl-L-glutamine; Protoheme; phylloquinone; phytanate; (R)-Pantothenate; propionate; Diphosphate(3-); progesterone; D-proline; L-Prolinylglycine; prostaglandin D2(1-); prostaglandin E1(1-); prostaglandin E2(1-); prostaglandin F2alpha(1-); prostaglandin H2(1-); prostaglandin I2(1-); 5-Phospho-alpha-D-ribose 1-diphosphate; phosphatidylserine; pentadecanoate; 1,4-butanediammonium; Pyridoxamine; Pyridoxal; Pyridoxal 5'-phosphate; Pyridoxine; pyruvate; ubiquinone-10; Ubiquinol-10; D-ribitol; fatty acid retinol; All-trans-Retinol; all-trans-retinoate; retinoyl glucuronide; all-trans-Retinoyl-beta-glucuronide; D-ribose; Riboflavin; PA6; de-Fuc form of PA6; Sarcosine; D-glucitol; selenate; D-serine; S-Sulfo-L-cysteine; (S)-3-sulfonatolactate(2-); sphingosylphosphorylcholine; (2S,3R)-2-azaniumyl-3-hydroxyoctadecyl phosphate; sphingosine 1-phosphate(1-); Spermidine; spermine(4+); serotonin(1+); starch, structure 1 (1,6-{7[1,4-Glc], 4[1,4-Glc]}); starch, structure 2 (1,6-{2[1,4-Glc], [1,4-Glc]}); stearidonic acid C18:4, n-3; Succinate; Sucrose; triglyceride; D-tagatose; Taurine; 2-aminoethanesulfonic acid; paclitaxel; taurocholic acid; thiocyanate; taurochenodeoxycholic acid; tetradecanoyl carnitine; tetracosahexaenoate, n-3; tetracosapentaenoic acid, n-3; tetracosapentaenoic acid, n-6; Tetracosatetraenoic acid (24:4n-6); 5,6,7,8-Tetrahydrofolate; Thiamin.

Boundary reactions, extracellular space, leaves the system: thiamine(1+) monophosphate(2-); thiamine(1+) triphosphate(4-); Thymine; Thymidine; L-thyroxine; timnodonic acid C20:5, n-3; Tolbutamide c; Trehalose; 3,3',5-triiodo-L-thyronine; Triiodothyronine sulfate; testosterone; testosterone 3-glucosiduronic acid; testosterone sulfate; thiosulfate(2-); tetradecanoate (n-C14:0); thromboxane A2(1-); Tyramine O-sulfate; Tyr-194 of apo-glycogenin protein (primer for glycogen synthesis); UDP; UDPglucose; UDP-D-galactose(2-); UMP(2-); Uracil; Urate; Urea; Uridine; UTP; trans-vaccenate; vitamin D2; ergocalciferol; Calciol; (+)-Vitamin D3; omega hydroxy dodecanoate (n-C12:0); omega hydroxy hexadecanoate (n-C16:0); w hydroxy testosterone; 19-Hydroxytestosterone; omega hydroxy tetradecanoate (n-C14:0); cholesterol ester; (24S)-7alpha,24-dihydroxycholesterol; 7alpha,25-dihydroxycholesterol; 7alpha,26-dihydroxycholesterol; aldehydo-D-xylose; xylitol; D-Gluconate; All-trans-Retinal; 15-Keto-Prostaglandin F2A; Creatinine; Tryptamine cytosol; Tyramine; (13Z)-13-docosenoic acid; 3alpha,7alpha,12alpha-Trihydroxy-5beta-cholestanoate; 3alpha,7alpha-Dihydroxy-5beta-cholestanate; 2-Hydroxyphenylacetate; Phenylacetylglycine; N-Acetyl-L-glutamate; N2-Acetyl-L-ornithine; Cocaine; Galactitol; L Kynurenine C10H12N2O3; 3 Hydroxy L kynurenine C10H12N2O4; 4-Hydroxy-2-quinolinecarboxylic acid; 1-alpha,24R,25-Trihydroxyvitamin D2; 3,4-Dihydroxymandelate; 3-Methoxy-4-hydroxymandelate; GlcNAc-alpha-1,4-Core 1; Indole 3 acetate C10H8NO2; 12-Hydroperoxyeicosa-5,8,10,14-tetraenoate, 12(S)-HPETE; 15-Hydroperoxyeicosatetraenoic acid; D-Arginine; Magnesium; Copper; eicostri; docastri.

Boundary reactions, extracellular space, both ways: L-argininium(1+); L-asparagine; L-aspartate(1-); L-cysteine; Fe2+; D-glucose; L-glutamine; proton; H2O; L-histidine; L-isoleucine; L-leucine; L-lysinium(1+); L-methionine; O2; L-phenylalanine; hydrogenphosphate; L-proline; L-serine; sulfate; L-threonine; L-tryptophan; L-tyrosine; L-valine.